AGORA2 Clostridium botulinum A str ATCC 3502: Cholesterol metabolism
Organism: Clostridium botulinum A str ATCC 3502
4 reactions and 4 genes.

reaction | equation | compartment | EC | gene rule | PMID
Dimethylallyltranstransferase | Dimethylallyl diphosphate + Isopentenyl diphosphate → Geranyl diphosphate + Diphosphate | cytosol | 2.5.1.1 | g.1398.peg.168 and g.1398.peg.168 and g.1398.peg.168 and unknown gene | -
Geranyltranstransferase | Geranyl diphosphate + Isopentenyl diphosphate → Farnesyl diphosphate + Diphosphate | cytosol | 2.5.1.10 | (g.1398.peg.168 and g.1398.peg.168 and g.1398.peg.168 and unknown gene) or g.1398.peg.168 | -
Farnesyltranstransferase | Farnesyl diphosphate + Isopentenyl diphosphate → 2-trans,6-trans,10-trans-geranylgeranyl diphosphate(3-) + Diphosphate | cytosol | 2.5.1.29 | g.1398.peg.168 or g.1398.peg.2584 | -
Farnesyltranstransferase (Trans, Trans, Cis-Geranylgeranyl Diphosphate-Generating) | Farnesyl diphosphate + Isopentenyl diphosphate → Diphosphate + trans,trans,cis-Geranylgeranyl diphosphate | cytosol | 2.5.1.- | g.1398.peg.109 or g.1398.peg.1452 | -

Genes: g.1398.peg.168, g.1398.peg.2584, g.1398.peg.109, g.1398.peg.1452